A KEGG organism pathway
Organism: Anoxybacter fermentans (Prokaryotes > Bacteria > Clostridia > Anoxybacter)
The steps and any description are KEGG's general ones. This genome's genes are matched to them by orthology.
Only part of this genome's gene assignments is listed here.

[Reaction sequence 1 (genes listed for only part of it)]
1) D-Fructose 6-phosphate + D-Glyceraldehyde 3-phosphate <=> D-Erythrose 4-phosphate + D-Xylulose 5-phosphate (R01067, EC 2.2.1.1). Catalysed by transketolase: BBF96_01580.
2) D-Erythrose 4-phosphate + D-Fructose 6-phosphate <=> Sedoheptulose 7-phosphate + D-Glyceraldehyde 3-phosphate. Reaction R08575.
3) Sedoheptulose 7-phosphate + D-Glyceraldehyde 3-phosphate <=> D-Ribose 5-phosphate + D-Xylulose 5-phosphate (R01641, EC 2.2.1.1). Catalysed by transketolase: BBF96_01580.
4) D-Xylulose 5-phosphate <=> D-Ribulose 5-phosphate. Reaction R01529.
5) D-Ribulose 5-phosphate <=> D-Ribose 5-phosphate. D-Ribose 5-phosphate <=> D-Ribulose 5-phosphate (R01056, EC 5.3.1.6). Catalysed by ribose 5-phosphate isomerase B: BBF96_02170, BBF96_11760.

[Reaction sequence 2 (genes listed for only part of it)]
1) CO2 + D-Ribulose 1,5-bisphosphate <=> 3-Phospho-D-glycerate. Reaction R00024.
2) 3-Phospho-D-glycerate <=> 3-Phospho-D-glyceroyl phosphate. ATP + 3-Phospho-D-glycerate <=> ADP + 3-Phospho-D-glyceroyl phosphate (R01512, EC 2.7.2.3). Catalysed by phosphoglycerate kinase: BBF96_02020.
3) 3-Phospho-D-glyceroyl phosphate <=> D-Glyceraldehyde 3-phosphate. D-Glyceraldehyde 3-phosphate + Orthophosphate + NAD+ <=> 3-Phospho-D-glyceroyl phosphate + NADH + H+ (R01061, EC 1.2.1.12). Catalysed by glyceraldehyde 3-phosphate dehydrogenase (phosphorylating): BBF96_02015.
4) D-Glyceraldehyde 3-phosphate <=> Glycerone phosphate. Reaction R01015.
5) D-Glyceraldehyde 3-phosphate + Glycerone phosphate <=> D-Fructose 1,6-bisphosphate. D-Fructose 1,6-bisphosphate <=> Glycerone phosphate + D-Glyceraldehyde 3-phosphate (R01068, EC 4.1.2.13). Catalysed by fructose-bisphosphate aldolase, class II: BBF96_11910.
6) D-Fructose 1,6-bisphosphate <=> D-Fructose 6-phosphate. D-Fructose 1,6-bisphosphate + H2O <=> D-Fructose 6-phosphate + Orthophosphate (R00762, EC 3.1.3.11). Catalysed by fructose-1,6-bisphosphatase II: BBF96_06940.
7) D-Fructose 6-phosphate + D-Glyceraldehyde 3-phosphate <=> D-Erythrose 4-phosphate + D-Xylulose 5-phosphate. Reaction R01067 (BBF96_01580), as in step 1 of reaction sequence 1.
8) D-Erythrose 4-phosphate + Glycerone phosphate <=> Sedoheptulose 1,7-bisphosphate. Sedoheptulose 1,7-bisphosphate <=> Glycerone phosphate + D-Erythrose 4-phosphate (R01829, EC 4.1.2.13). Catalysed by fructose-bisphosphate aldolase, class II: BBF96_11910.
9) From the product of step 7: D-Erythrose 4-phosphate + D-Fructose 6-phosphate <=> Sedoheptulose 7-phosphate + D-Glyceraldehyde 3-phosphate. Reaction R08575.
10) From the product of step 8: Sedoheptulose 1,7-bisphosphate <=> Sedoheptulose 7-phosphate. Reaction R01845.
11) Sedoheptulose 7-phosphate + D-Glyceraldehyde 3-phosphate <=> D-Ribose 5-phosphate + D-Xylulose 5-phosphate. Reaction R01641 (BBF96_01580), as in step 3 of reaction sequence 1.
12) D-Ribose 5-phosphate <=> D-Ribulose 5-phosphate. Reaction R01056 (BBF96_02170, BBF96_11760), as in step 5 of reaction sequence 1.
13) From the product of step 11: D-Xylulose 5-phosphate <=> D-Ribulose 5-phosphate. Reaction R01529.
14) D-Ribulose 5-phosphate <=> D-Ribulose 1,5-bisphosphate. Reaction R01523.

[Further reactions]
  Fumarate <=> (S)-Malate. (S)-Malate <=> Fumarate + H2O (R01082, EC 4.2.1.2). Catalysed by fumarate hydratase subunit alpha: BBF96_05465.
  Acetyl-CoA <=> Pyruvate. 2 Reduced ferredoxin + Acetyl-CoA + CO2 + 2 H+ <=> 2 Oxidized ferredoxin + Pyruvate + CoA (R01196, EC 1.2.7.1, 1.2.7.11). Catalysed by pyruvate ferredoxin oxidoreductase alpha subunit: porA (BBF96_14030); 2-oxoglutarate/2-oxoacid ferredoxin oxidoreductase subunit alpha: BBF96_05065, BBF96_08635; 2-oxoglutarate/2-oxoacid ferredoxin oxidoreductase subunit beta: BBF96_05060, BBF96_08630.
  Succinyl-CoA <=> 2-Oxoglutarate. 2 Reduced ferredoxin + Succinyl-CoA + CO2 + 2 H+ <=> 2 Oxidized ferredoxin + 2-Oxoglutarate + CoA (R01197, EC 1.2.7.11, 1.2.7.3). Catalysed by 2-oxoglutarate/2-oxoacid ferredoxin oxidoreductase subunit alpha: BBF96_05065, BBF96_08635; 2-oxoglutarate/2-oxoacid ferredoxin oxidoreductase subunit beta: BBF96_05060, BBF96_08630.
  L-threo-3-Methylaspartate <=> Mesaconate. L-threo-3-Methylaspartate <=> Mesaconate + Ammonia (R03696, EC 4.3.1.2). Catalysed by methylaspartate ammonia-lyase: BBF96_08380.
  Glycine <=> L-Serine. 5,10-Methylenetetrahydrofolate + Glycine + H2O <=> Tetrahydrofolate + L-Serine (R00945, EC 2.1.2.1). Catalysed by glycine hydroxymethyltransferase: BBF96_09510.
  D-Fructose 6-phosphate <=> alpha-D-Glucose 6-phosphate. alpha-D-Glucose 6-phosphate <=> D-Fructose 6-phosphate (R13199, EC 5.3.1.9). Catalysed by glucose-6-phosphate isomerase: BBF96_11265.
  alpha-D-Glucose 6-phosphate <=> beta-D-Glucose 6-phosphate (R02739, EC 5.3.1.9). Catalysed by glucose-6-phosphate isomerase: BBF96_11265.
  (3S)-3-Hydroxyadipyl-CoA <=> 3-Oxoadipyl-CoA. (3S)-3-Hydroxyadipyl-CoA + NAD+ <=> 3-Oxoadipyl-CoA + NADH + H+ (R06941, EC 1.1.1.157). Catalysed by 3-hydroxybutyryl-CoA dehydrogenase: BBF96_12030.
  Acetyl phosphate <=> Acetyl-CoA. Acetyl-CoA + Orthophosphate <=> CoA + Acetyl phosphate (R00230, EC 2.3.1.8). Catalysed by phosphate acetyltransferase: BBF96_04635.
  Formate + Tetrahydrofolate <=> 10-Formyltetrahydrofolate. Tetrahydrofolate + Formate + ATP <=> ADP + Orthophosphate + 10-Formyltetrahydrofolate (R00943, EC 6.3.4.3). Catalysed by formate--tetrahydrofolate ligase: BBF96_15255.
  (2R)-O-Phospho-3-sulfolactate <=> (2R)-3-Sulfolactate. (2R)-O-Phospho-3-sulfolactate + H2O <=> (2R)-3-Sulfolactate + Orthophosphate (R05789, EC 3.1.3.71). Catalysed by 2-phosphosulfolactate phosphatase: BBF96_13965.
  L-Aspartate <=> 4-Phospho-L-aspartate. ATP + L-Aspartate <=> ADP + 4-Phospho-L-aspartate (R00480, EC 2.7.2.4). Catalysed by aspartate kinase: BBF96_02815.
  D-Fructose 6-phosphate <=> D-Fructose 1,6-bisphosphate. ATP + D-Fructose 6-phosphate <=> ADP + D-Fructose 1,6-bisphosphate (R00756, EC 2.7.1.11). Catalysed by 6-phosphofructokinase 1: BBF96_15315.
  (S)-3-Hydroxybutanoyl-CoA <=> Acetoacetyl-CoA. (S)-3-Hydroxybutanoyl-CoA + NADP+ <=> Acetoacetyl-CoA + NADPH + H+ (R01976, EC 1.1.1.157). Catalysed by 3-hydroxybutyryl-CoA dehydrogenase: BBF96_12030.
  D-Ribose 5-phosphate <=> 5-Phospho-alpha-D-ribose 1-diphosphate. ATP + D-Ribose 5-phosphate <=> AMP + 5-Phospho-alpha-D-ribose 1-diphosphate (R01049, EC 2.7.6.1). Catalysed by ribose-phosphate pyrophosphokinase: BBF96_14885.
  Glutaconyl-1-CoA <=> Crotonoyl-CoA. Glutaconyl-1-CoA <=> Crotonoyl-CoA + CO2 (R03028, EC 1.3.8.6, 7.2.4.5). Catalysed by carboxybiotin decarboxylase: BBF96_03160, BBF96_04275, BBF96_05015; glutaconyl-CoA/methylmalonyl-CoA decarboxylase subunit gamma: BBF96_03155, BBF96_04270, BBF96_05020; glutaconyl-CoA/methylmalonyl-CoA decarboxylase subunit delta: BBF96_05025.
  L-Serine <=> O-Acetyl-L-serine. L-Serine + Acetyl-CoA <=> O-Acetyl-L-serine + CoA (R00586, EC 2.3.1.30). Catalysed by serine O-acetyltransferase: BBF96_15760.
  Hydrogen sulfide + O-Acetyl-L-serine <=> Acetate + L-Cysteine. O-Acetyl-L-serine + Hydrogen sulfide <=> L-Cysteine + Acetate (R00897, EC 2.5.1.47). Catalysed by cysteine synthase: BBF96_06500, BBF96_14660.
  L-Serine <=> 5,10-Methylenetetrahydromethanopterin. L-Serine + 5,6,7,8-Tetrahydromethanopterin <=> 5,10-Methylenetetrahydromethanopterin + Glycine + H2O (R09099, EC 2.1.2.1). Catalysed by glycine hydroxymethyltransferase: BBF96_09510.
  alpha-D-Glucose 6-phosphate <=> beta-D-Fructose 6-phosphate (R02740, EC 5.3.1.9). Catalysed by glucose-6-phosphate isomerase: BBF96_11265.
  Xanthine <=> Urate. Xanthine + NAD+ + H2O <=> Urate + NADH + H+ (R02103, EC 1.17.1.4). Catalysed by xanthine dehydrogenase FAD-binding subunit: BBF96_09495.
  3'-Phosphoadenylyl sulfate <=> Adenylyl sulfate. 3'-Phosphoadenylyl sulfate + H2O <=> Adenylyl sulfate + Orthophosphate (R00508, EC 3.1.3.7). Catalysed by bifunctional oligoribonuclease and PAP phosphatase NrnA: BBF96_02695.
  Carbamoyl phosphate <=> Ammonia + CO2. ATP + Ammonia + HCO3- <=> ADP + Carbamoyl phosphate + H2O (R00150, EC 2.7.2.2). Catalysed by carbamate kinase: BBF96_15135.
  D-Glucose 1-phosphate <=> UDP-glucose. UTP + D-Glucose 1-phosphate <=> Diphosphate + UDP-glucose (R00289, EC 2.7.7.9). Catalysed by UTP--glucose-1-phosphate uridylyltransferase: BBF96_11405.
  UDP-glucose <=> UDP-glucuronate. UDP-glucose + H2O + 2 NAD+ <=> UDP-glucuronate + 2 NADH + 2 H+ (R00286, EC 1.1.1.22). Catalysed by UDPglucose 6-dehydrogenase: BBF96_00520.
  Ethanol <=> Acetaldehyde. Ethanol + NAD+ <=> Acetaldehyde + NADH + H+ (R00754, EC 1.1.1.1). Catalysed by alcohol dehydrogenase: BBF96_12560.
  D-Fructose 1-phosphate <=> Glycerone phosphate. D-Fructose 1-phosphate <=> Glycerone phosphate + D-Glyceraldehyde (R02568, EC 4.1.2.13). Catalysed by fructose-bisphosphate aldolase, class II: BBF96_11910.
  beta-D-Glucose <=> beta-D-Glucose 6-phosphate. ATP + beta-D-Glucose <=> ADP + beta-D-Glucose 6-phosphate (R01600, EC 2.7.1.2). Catalysed by glucokinase: BBF96_01805.
  alpha-D-Glucose <=> alpha-D-Glucose 6-phosphate. ATP + alpha-D-Glucose <=> ADP + alpha-D-Glucose 6-phosphate (R01786, EC 2.7.1.2). Catalysed by glucokinase: BBF96_01805.
  D-Glucose 1-phosphate <=> alpha-D-Glucose 6-phosphate (R00959, EC 5.4.2.2). Catalysed by phosphoglucomutase: BBF96_11235.
  N-Succinyl-LL-2,6-diaminoheptanedioate <=> LL-2,6-Diaminoheptanedioate. N-Succinyl-LL-2,6-diaminoheptanedioate + H2O <=> Succinate + LL-2,6-Diaminoheptanedioate (R02734, EC 3.5.1.18). Catalysed by succinyl-diaminopimelate desuccinylase: BBF96_01135.
  LL-2,6-Diaminoheptanedioate <=> meso-2,6-Diaminoheptanedioate (R02735, EC 5.1.1.7). Catalysed by diaminopimelate epimerase: BBF96_04935.
  meso-2,6-Diaminoheptanedioate <=> L-Lysine. meso-2,6-Diaminoheptanedioate <=> L-Lysine + CO2 (R00451, EC 4.1.1.20). Catalysed by diaminopimelate decarboxylase: BBF96_15490.
  L-Fucose <=> L-Fuculose (R03163, EC 5.3.1.25, 5.3.1.3). Catalysed by L-fucose/D-arabinose isomerase: BBF96_14450.
  D-Allose 6-phosphate <=> D-Allulose 6-phosphate (R09030, EC 5.3.1.6). Catalysed by ribose 5-phosphate isomerase B: BBF96_02170, BBF96_11760.
  trans-3-Chloro-2-propene-1-ol <=> trans-3-Chloroallyl aldehyde. trans-3-Chloro-2-propene-1-ol + NAD+ <=> trans-3-Chloroallyl aldehyde + NADH + H+ (R05233, EC 1.1.1.1). Catalysed by alcohol dehydrogenase: BBF96_12560.
  cis-3-Chloro-2-propene-1-ol <=> cis-3-Chloroallyl aldehyde. cis-3-Chloro-2-propene-1-ol + NAD+ <=> cis-3-Chloroallyl aldehyde + NADH + H+ (R05234, EC 1.1.1.1). Catalysed by alcohol dehydrogenase: BBF96_12560.
  1-Hydroxymethylnaphthalene <=> 1-Naphthaldehyde. 1-Hydroxymethylnaphthalene + NAD+ <=> 1-Naphthaldehyde + NADH + H+ (R06917, EC 1.1.1.1). Catalysed by alcohol dehydrogenase: BBF96_12560.
  (2-Naphthyl)methanol <=> 2-Naphthaldehyde. (2-Naphthyl)methanol + NAD+ <=> 2-Naphthaldehyde + NADH + H+ (R06927, EC 1.1.1.1). Catalysed by alcohol dehydrogenase: BBF96_12560.
  3-Hydroxy-5-oxohexanoate <=> 3-Hydroxy-5-oxohexanoyl-CoA. 3-Hydroxy-5-oxohexanoate + Acetyl-CoA <=> 3-Hydroxy-5-oxohexanoyl-CoA + Acetate (R07832, EC 2.8.3.8). Catalysed by acetate CoA/acetoacetate CoA-transferase beta subunit: BBF96_12040.
  2,4-Diamino-6-nitrotoluene <=> 2,4-Diamino-6-hydroxylaminotoluene (R08034, EC 1.12.99.6, 1.2.7.1). Catalysed by pyruvate ferredoxin oxidoreductase alpha subunit: porA; hydrogenase small subunit: BBF96_05795.

This pathway is Microbial metabolism in diverse environments - Anoxybacter fermentans.
KEGG pathway aft01120
Class: Pathway map

[Modules complete in this genome]
  Pentose phosphate pathway, non-oxidative phase, fructose-6P => ribose-5P (M00007)
  Phosphate acetyltransferase-acetate kinase pathway, acetyl-CoA => acetate (M00579)
